Pentose phosphate pathway in Bacillus amyloliquefaciens DSM7
Subsystem of AGORA 1.03 Bacillus amyloliquefaciens DSM7, a genome-scale metabolic model of Bacillus amyloliquefaciens DSM7. It holds 25 reactions and 25 genes.

1. Deoxyribokinase, EC 2.7.1.15
   ATP + 2-deoxy-D-ribose -> 2-deoxy-D-ribose 5-phosphate(2-) + ADP + H+  (cytosol)
   Genes: g.2986.peg.2946

2. 2-Deoxy-D-ribose-5-phosphate acetaldehyde-lyase
   2-deoxy-D-ribose 5-phosphate(2-) <-> acetaldehyde + Glyceraldehyde 3-phosphate  (cytosol)
   Genes: g.2986.peg.3286

3. Transaldolase, EC 2.2.1.2
   Glyceraldehyde 3-phosphate + Sedoheptulose 7-phosphate <-> D-Erythrose 4-phosphate + D-Fructose 6-phosphate  (cytosol)
   Genes: 692420.6.peg.3818

4. Sedoheptulose 1,7-bisphosphate D-glyceraldehyde-3-phosphate-lyase, EC 4.1.2, 4.1.2.13
   Sedoheptulose 1,7-bisphosphate <-> Dihydroxyacetone phosphate + D-Erythrose 4-phosphate  (cytosol)
   Genes: g.2986.peg.3032

5. Transketolase, EC 2.2.1.1
   D-Erythrose 4-phosphate + D-xylulose 5-phosphate(2-) <-> D-Fructose 6-phosphate + Glyceraldehyde 3-phosphate  (cytosol)
   Genes: 692420.6.peg.2014

6. Transketolase, EC 2.2.1.1
   alpha-D-Ribose 5-phosphate + D-xylulose 5-phosphate(2-) <-> Glyceraldehyde 3-phosphate + Sedoheptulose 7-phosphate  (cytosol)
   Genes: 692420.6.peg.2014

7. ATPSedoheptulose 7-phosphate 1-phosphotransferase, EC 2.7.1, 2.7.1.11
   ATP + Sedoheptulose 7-phosphate -> ADP + H+ + Sedoheptulose 1,7-bisphosphate  (cytosol)
   Genes: ((g.2986.peg.2499)) or ((g.2986.peg.541))

8. 2-Deoxy-D-Ribose 1-Phosphate 1, 5-Phosphomutase Ec:5.4.2.7
   2-Deoxy-D-ribose 1-phosphate <-> 2-deoxy-D-ribose 5-phosphate(2-)  (cytosol)
   Genes: ((g.2986.peg.1483)) or ((g.2986.peg.1451))

9. beta-D-Glucose-6-phosphateNADP+ 1-oxoreductase, EC 1.1.1.363, 1.1.1.49
   beta-D-glucose 6-phosphate + NADP+ <-> 6-phospho-D-glucono-1,5-lactone + H+ + NADPH  (cytosol)
   Genes: 692420.6.peg.2460

10. Glucose 6-Phosphate Dehydrogenase, EC 1.1.1.363, 1.1.1.49
   D-Glucose 6-phosphate + NADP+ <-> 6-phospho-D-glucono-1,5-lactone + H+ + NADPH  (cytosol)
   Genes: 692420.6.peg.2460

11. 6-Phosphogluconolactonase, EC 3.1.1.31
   6-phospho-D-glucono-1,5-lactone + H2O -> 6-Phospho-D-gluconate + H+  (cytosol)
   Genes: 692420.6.peg.1492

12. Phosphogluconate Dehydrogenase, EC 1.1.1.351, 1.1.1.44
   6-Phospho-D-gluconate + NADP+ -> CO2 + NADPH + D-ribulose 5-phosphate(2-)  (cytosol)
   Genes: 692420.6.peg.2461

13. Ribulose 5-Phosphate 3-Epimerase, EC 5.1.3.1
   D-ribulose 5-phosphate(2-) <-> D-xylulose 5-phosphate(2-)  (cytosol)
   Genes: ((g.2986.peg.862)) or ((g.2986.peg.3559))

14. Ribose-5-Phosphate Isomerase, EC 5.3.1.6
   alpha-D-Ribose 5-phosphate <-> D-ribulose 5-phosphate(2-)  (cytosol)
   Genes: 692420.6.peg.3797

15. phosphogluconate dehydrogenase, NAD-dependent
   6-Phospho-D-gluconate + NAD+ -> CO2 + NADH + D-ribulose 5-phosphate(2-)  (cytosol)
   Genes: g.2986.peg.1473

16. beta-D-Glucose:NAD+ 1-oxoreductase
   beta D-glucose + NAD+ <-> Gluconolactone + H+ + NADH  (cytosol)
   Genes: 692420.6.peg.275 or 692420.6.peg.390

17. D-Glucono-1,5-lactone lactonohydrolase
   Gluconolactone + H2O <-> D-gluconate + H+  (cytosol)
   Genes: 692420.6.peg.3400

18. gluconokinase, EC 2.7.1.12
   ATP + D-gluconate -> 6-Phospho-D-gluconate + ADP + H+  (cytosol)
   Genes: ((g.2986.peg.2156)) or ((g.2986.peg.2156))

19. beta-D-Glucose:NADP+ 1-oxoreductase
   beta D-glucose + NADP+ <-> Gluconolactone + H+ + NADPH  (cytosol)
   Genes: 692420.6.peg.275 or 692420.6.peg.390

20. Phosphopentomutase, EC 5.4.2, 5.4.2.2, 5.4.2.7
   alpha-D-Ribose 1-phosphate <-> alpha-D-Ribose 5-phosphate  (cytosol)
   Genes: ((g.2986.peg.1483)) or ((g.2986.peg.702)) or ((g.2986.peg.1451))

21. Phosphoribosylpyrophosphate Synthetase, EC 2.7.6.1
   ATP + alpha-D-Ribose 5-phosphate <-> AMP + H+ + 5-Phospho-alpha-D-ribose 1-diphosphate  (cytosol)
   Genes: g.2986.peg.3724

22. Ribokinase, EC 2.7.1.15
   ATP + D-ribose -> ADP + H+ + alpha-D-Ribose 5-phosphate  (cytosol)
   Genes: g.2986.peg.2946

23. D-Ribulokinase
   ATP + D-ribulose -> ADP + H+ + D-ribulose 5-phosphate(2-)  (cytosol)
   Genes: ((g.2986.peg.2526)) or ((g.2986.peg.3653))

24. L-ribulokinase (L-ribulose), EC 2.7.1.16
   ATP + L-Ribulose -> ADP + H+ + L-Ribulose 5-phosphate  (cytosol)
   Genes: g.2986.peg.2526

25. Xylulokinase, EC 2.7.1.17
   ATP + D-xylulose -> ADP + H+ + D-xylulose 5-phosphate(2-)  (cytosol)
   Genes: g.2986.peg.1177